Cardiolipin Biosynthesis CL(i-14:0/20:0/a-21:0/i-21:0) (SMP0712129)

Organism: Rattus norvegicus
Category: Metabolite Pathway / Metabolic
Propagated by homology from SMP0246302

Description:
Cardiolipin (CL) is an important component of the inner mitochondrial membrane where it constitutes about 20% of the total lipid composition. It is essential for the optimal function of numerous enzymes that are involved in mitochondrial energy metabolism (Wikipedia). Cardiolipin biosynthesis occurs mainly in the mitochondria, but there also exists an alternative synthesis route for CDP-diacylglycerol that takes place in the endoplasmic reticulum. This second route may supplement this pathway. All membrane-localized enzymes are coloured dark green in the image. First, dihydroxyacetone phosphate (or glycerone phosphate) from glycolysis is used by the cytosolic enzyme glycerol-3-phosphate dehydrogenase [NAD(+)] to synthesize sn-glycerol 3-phosphate. Second, the mitochondrial outer membrane enzyme glycerol-3-phosphate acyltransferase esterifies an acyl-group to the sn-1 position of sn-glycerol 3-phosphate to form 1-acyl-sn-glycerol 3-phosphate (lysophosphatidic acid or LPA). Third, the enzyme 1-acyl-sn-glycerol-3-phosphate acyltransferase converts LPA into phosphatidic acid (PA or 1,2-diacyl-sn-glycerol 3-phosphate) by esterifying an acyl-group to the sn-2 position of the glycerol backbone. PA is then transferred to the inner mitochondrial membrane to continue cardiolipin synthesis. Fourth, magnesium-dependent phosphatidate cytidylyltransferase catalyzes the conversion of PA into CDP-diacylglycerol. Fifth, CDP-diacylglycerol--glycerol-3-phosphate 3-phosphatidyltransferase synthesizes phosphatidylglycerophosphate (PGP). Sixth, phosphatidylglycerophosphatase and protein-tyrosine phosphatase dephosphorylates PGP to form phosphatidylglycerol (PG). Last, cardiolipin synthase catalyzes the synthesis of cardiolipin by transferring a phosphatidyl group from a second CDP-diacylglycerol to PG. It requires a divalent metal cation cofactor.

References:
PMID 15057822, PMID 22673903, PMID 15489334, PMID 15632090